# Fatty acid metabolism - Anas acuta (northern pintail)
KEGG pathway aacu01212
Organism: Anas acuta (northern pintail) (Eukaryotes > Animals > Birds > Anseriformes)
Projected from a reference pathway through KEGG orthologs, so not all of it need apply to this organism.
Only part of this genome's gene assignments is listed here.
Class: Pathway map

Fatty acid biosynthesis, elongation (module M00083, complete in this genome):
Step 1: Acetyl-[acyl-carrier protein] + Malonyl-[acyl-carrier protein] => Acetoacetyl-[acp]. Acetyl-[acyl-carrier protein] + Malonyl-[acyl-carrier protein] <=> Acetoacetyl-[acp] + CO2 + Acyl-carrier protein (R04355, EC 2.3.1.179, 2.3.1.85). Catalysed by fatty acid synthase, animal type: FASN (137841558); 3-oxoacyl-[acyl-carrier-protein] synthase II: OXSM (137852556).
Step 2: Acetoacetyl-[acp] => (3R)-3-Hydroxybutanoyl-[acyl-carrier protein]. (3R)-3-Hydroxybutanoyl-[acyl-carrier protein] + NADP+ <=> Acetoacetyl-[acp] + NADPH + H+ (R04533, EC 2.3.1.85, 1.1.1.-). Catalysed by fatty acid synthase, animal type: FASN; carbonyl reductase 4 / 3-oxoacyl-[acyl-carrier protein] reductase beta subunit: CBR4 (137856154).
Step 3: (3R)-3-Hydroxybutanoyl-[acyl-carrier protein] => But-2-enoyl-[acyl-carrier protein]. (3R)-3-Hydroxybutanoyl-[acyl-carrier protein] <=> But-2-enoyl-[acyl-carrier protein] + H2O (R04428, EC 2.3.1.85, 4.2.1.-). Catalysed by fatty acid synthase, animal type: FASN; 3-hydroxyacyl-thioester dehydratase, animal type: HTD2 (137862483).
Step 4: But-2-enoyl-[acyl-carrier protein] => Butyryl-[acp]. Butyryl-[acp] + NADP+ <=> But-2-enoyl-[acyl-carrier protein] + NADPH + H+ (R04430, EC 2.3.1.85, 1.3.1.-). Catalysed by fatty acid synthase, animal type: FASN; mitochondrial enoyl-[acyl-carrier protein] reductase / trans-2-enoyl-CoA reductase: MECR (137843047).
Step 5: Butyryl-[acp] + Malonyl-[acyl-carrier protein] => 3-Oxohexanoyl-[acp]. Butyryl-[acp] + Malonyl-[acyl-carrier protein] <=> 3-Oxohexanoyl-[acp] + CO2 + Acyl-carrier protein (R04952, EC 2.3.1.179, 2.3.1.85). Catalysed by fatty acid synthase, animal type: FASN; 3-oxoacyl-[acyl-carrier-protein] synthase II: OXSM.
Step 6: 3-Oxohexanoyl-[acp] => (3R)-3-Hydroxyhexanoyl-[acyl-carrier protein]. (3R)-3-Hydroxyhexanoyl-[acyl-carrier protein] + NADP+ <=> 3-Oxohexanoyl-[acp] + NADPH + H+ (R04953, EC 2.3.1.85, 1.1.1.-). Catalysed by fatty acid synthase, animal type: FASN; carbonyl reductase 4 / 3-oxoacyl-[acyl-carrier protein] reductase beta subunit: CBR4.
Step 7: (3R)-3-Hydroxyhexanoyl-[acyl-carrier protein] => trans-Hex-2-enoyl-[acp]. (3R)-3-Hydroxyhexanoyl-[acyl-carrier protein] <=> trans-Hex-2-enoyl-[acp] + H2O (R04954, EC 2.3.1.85, 4.2.1.-). Catalysed by fatty acid synthase, animal type: FASN; 3-hydroxyacyl-thioester dehydratase, animal type: HTD2.
Step 8: trans-Hex-2-enoyl-[acp] => Hexanoyl-[acp]. Hexanoyl-[acp] + NADP+ <=> trans-Hex-2-enoyl-[acp] + NADPH + H+ (R04956, EC 2.3.1.85, 1.3.1.-). Catalysed by fatty acid synthase, animal type: FASN; mitochondrial enoyl-[acyl-carrier protein] reductase / trans-2-enoyl-CoA reductase: MECR.
Step 9: Hexanoyl-[acp] + Malonyl-[acyl-carrier protein] => 3-Oxooctanoyl-[acp]. Hexanoyl-[acp] + Malonyl-[acyl-carrier protein] <=> 3-Oxooctanoyl-[acp] + CO2 + Acyl-carrier protein (R04957, EC 2.3.1.179, 2.3.1.85). Catalysed by fatty acid synthase, animal type: FASN; 3-oxoacyl-[acyl-carrier-protein] synthase II: OXSM.
Step 10: 3-Oxooctanoyl-[acp] => (3R)-3-Hydroxyoctanoyl-[acyl-carrier protein]. (3R)-3-Hydroxyoctanoyl-[acyl-carrier protein] + NADP+ <=> 3-Oxooctanoyl-[acp] + NADPH + H+ (R04536, EC 2.3.1.85, 1.1.1.-). Catalysed by fatty acid synthase, animal type: FASN; carbonyl reductase 4 / 3-oxoacyl-[acyl-carrier protein] reductase beta subunit: CBR4.
Step 11: (3R)-3-Hydroxyoctanoyl-[acyl-carrier protein] => trans-Oct-2-enoyl-[acp]. (3R)-3-Hydroxyoctanoyl-[acyl-carrier protein] <=> trans-Oct-2-enoyl-[acp] + H2O (R04537, EC 2.3.1.85, 4.2.1.-). Catalysed by fatty acid synthase, animal type: FASN; 3-hydroxyacyl-thioester dehydratase, animal type: HTD2.
Step 12: trans-Oct-2-enoyl-[acp] => Octanoyl-[acp]. Octanoyl-[acp] + NADP+ <=> trans-Oct-2-enoyl-[acp] + NADPH + H+ (R04959, EC 2.3.1.85, 1.3.1.-). Catalysed by fatty acid synthase, animal type: FASN; mitochondrial enoyl-[acyl-carrier protein] reductase / trans-2-enoyl-CoA reductase: MECR.
Step 13: Octanoyl-[acp] + Malonyl-[acyl-carrier protein] => 3-Oxodecanoyl-[acp]. Octanoyl-[acp] + Malonyl-[acyl-carrier protein] <=> 3-Oxodecanoyl-[acp] + CO2 + Acyl-carrier protein (R04960, EC 2.3.1.179, 2.3.1.85). Catalysed by fatty acid synthase, animal type: FASN; 3-oxoacyl-[acyl-carrier-protein] synthase II: OXSM.
Step 14: 3-Oxodecanoyl-[acp] => (3R)-3-Hydroxydecanoyl-[acyl-carrier protein]. (3R)-3-Hydroxydecanoyl-[acyl-carrier protein] + NADP+ <=> 3-Oxodecanoyl-[acp] + NADPH (R04534, EC 2.3.1.85, 1.1.1.-). Catalysed by fatty acid synthase, animal type: FASN; carbonyl reductase 4 / 3-oxoacyl-[acyl-carrier protein] reductase beta subunit: CBR4.
Step 15: (3R)-3-Hydroxydecanoyl-[acyl-carrier protein] => trans-Dec-2-enoyl-[acp]. (3R)-3-Hydroxydecanoyl-[acyl-carrier protein] <=> trans-Dec-2-enoyl-[acp] + H2O (R04535, EC 2.3.1.85, 4.2.1.-). Catalysed by fatty acid synthase, animal type: FASN; 3-hydroxyacyl-thioester dehydratase, animal type: HTD2.
Step 16: trans-Dec-2-enoyl-[acp] => Decanoyl-[acp]. Decanoyl-[acp] + NADP+ <=> trans-Dec-2-enoyl-[acp] + NADPH + H+ (R04962, EC 2.3.1.85, 1.3.1.-). Catalysed by fatty acid synthase, animal type: FASN; mitochondrial enoyl-[acyl-carrier protein] reductase / trans-2-enoyl-CoA reductase: MECR.
Step 17: Decanoyl-[acp] + Malonyl-[acyl-carrier protein] => 3-Oxododecanoyl-[acp]. Decanoyl-[acp] + Malonyl-[acyl-carrier protein] <=> 3-Oxododecanoyl-[acp] + CO2 + Acyl-carrier protein (R04963, EC 2.3.1.179, 2.3.1.85). Catalysed by fatty acid synthase, animal type: FASN; 3-oxoacyl-[acyl-carrier-protein] synthase II: OXSM.
Step 18: 3-Oxododecanoyl-[acp] => (3R)-3-Hydroxydodecanoyl-[acyl-carrier protein]. (3R)-3-Hydroxydodecanoyl-[acyl-carrier protein] + NADP+ <=> 3-Oxododecanoyl-[acp] + NADPH + H+ (R04964, EC 2.3.1.85, 1.1.1.-). Catalysed by fatty acid synthase, animal type: FASN; carbonyl reductase 4 / 3-oxoacyl-[acyl-carrier protein] reductase beta subunit: CBR4.
Step 19: (3R)-3-Hydroxydodecanoyl-[acyl-carrier protein] => trans-Dodec-2-enoyl-[acp]. (3R)-3-Hydroxydodecanoyl-[acyl-carrier protein] <=> trans-Dodec-2-enoyl-[acp] + H2O (R04965, EC 2.3.1.85, 4.2.1.-). Catalysed by fatty acid synthase, animal type: FASN; 3-hydroxyacyl-thioester dehydratase, animal type: HTD2.
Step 20: trans-Dodec-2-enoyl-[acp] => Dodecanoyl-[acyl-carrier protein]. Dodecanoyl-[acyl-carrier protein] + NADP+ <=> trans-Dodec-2-enoyl-[acp] + NADPH + H+ (R04725, EC 2.3.1.85, 1.3.1.-). Catalysed by fatty acid synthase, animal type: FASN; mitochondrial enoyl-[acyl-carrier protein] reductase / trans-2-enoyl-CoA reductase: MECR.
Step 21: Dodecanoyl-[acyl-carrier protein] + Malonyl-[acyl-carrier protein] => 3-Oxotetradecanoyl-[acp]. Dodecanoyl-[acyl-carrier protein] + Malonyl-[acyl-carrier protein] <=> 3-Oxotetradecanoyl-[acp] + CO2 + Acyl-carrier protein (R04726, EC 2.3.1.179, 2.3.1.85). Catalysed by fatty acid synthase, animal type: FASN; 3-oxoacyl-[acyl-carrier-protein] synthase II: OXSM.
Step 22: 3-Oxotetradecanoyl-[acp] => (3R)-3-Hydroxytetradecanoyl-[acyl-carrier protein]. (3R)-3-Hydroxytetradecanoyl-[acyl-carrier protein] + NADP+ <=> 3-Oxotetradecanoyl-[acp] + NADPH + H+ (R04566, EC 2.3.1.85, 1.1.1.-). Catalysed by fatty acid synthase, animal type: FASN; carbonyl reductase 4 / 3-oxoacyl-[acyl-carrier protein] reductase beta subunit: CBR4.
Step 23: (3R)-3-Hydroxytetradecanoyl-[acyl-carrier protein] => trans-Tetradec-2-enoyl-[acp]. (3R)-3-Hydroxytetradecanoyl-[acyl-carrier protein] <=> trans-Tetradec-2-enoyl-[acp] + H2O (R04568, EC 2.3.1.85, 4.2.1.-). Catalysed by fatty acid synthase, animal type: FASN; 3-hydroxyacyl-thioester dehydratase, animal type: HTD2.
Step 24: trans-Tetradec-2-enoyl-[acp] => Tetradecanoyl-[acp]. Tetradecanoyl-[acp] + NADP+ <=> trans-Tetradec-2-enoyl-[acp] + NADPH + H+ (R04967, EC 2.3.1.85, 1.3.1.-). Catalysed by fatty acid synthase, animal type: FASN; mitochondrial enoyl-[acyl-carrier protein] reductase / trans-2-enoyl-CoA reductase: MECR.
Step 25: Tetradecanoyl-[acp] + Malonyl-[acyl-carrier protein] => 3-Oxohexadecanoyl-[acp]. Tetradecanoyl-[acp] + Malonyl-[acyl-carrier protein] <=> 3-Oxohexadecanoyl-[acp] + CO2 + Acyl-carrier protein (R04968, EC 2.3.1.179, 2.3.1.85). Catalysed by fatty acid synthase, animal type: FASN; 3-oxoacyl-[acyl-carrier-protein] synthase II: OXSM.
Step 26: 3-Oxohexadecanoyl-[acp] => (3R)-3-Hydroxypalmitoyl-[acyl-carrier protein]. (3R)-3-Hydroxypalmitoyl-[acyl-carrier protein] + NADP+ <=> 3-Oxohexadecanoyl-[acp] + NADPH + H+ (R04543, EC 2.3.1.85, 1.1.1.-). Catalysed by fatty acid synthase, animal type: FASN; carbonyl reductase 4 / 3-oxoacyl-[acyl-carrier protein] reductase beta subunit: CBR4.
Step 27: (3R)-3-Hydroxypalmitoyl-[acyl-carrier protein] => trans-Hexadec-2-enoyl-[acp]. (3R)-3-Hydroxypalmitoyl-[acyl-carrier protein] <=> trans-Hexadec-2-enoyl-[acp] + H2O (R04544, EC 2.3.1.85, 4.2.1.-). Catalysed by fatty acid synthase, animal type: FASN; 3-hydroxyacyl-thioester dehydratase, animal type: HTD2.
Step 28: trans-Hexadec-2-enoyl-[acp] => Hexadecanoyl-[acp]. Hexadecanoyl-[acp] + NADP+ <=> trans-Hexadec-2-enoyl-[acp] + NADPH + H+ (R04970, EC 2.3.1.85, 1.3.1.-). Catalysed by fatty acid synthase, animal type: FASN; mitochondrial enoyl-[acyl-carrier protein] reductase / trans-2-enoyl-CoA reductase: MECR.

beta-Oxidation (module M00087, complete in this genome):
Step 1: Palmitoyl-CoA => trans-Hexadec-2-enoyl-CoA. Palmitoyl-CoA + FAD <=> trans-Hexadec-2-enoyl-CoA + FADH2 (R01279, EC 1.3.3.6, 1.3.8.7, 1.3.8.8). Catalysed by acyl-CoA oxidase: ACOX1 (137841970), ACOX3 (137855561); acyl-CoA dehydrogenase: ACADM (137847262); long-chain-acyl-CoA dehydrogenase: ACADL (137858517).
Step 2: trans-Hexadec-2-enoyl-CoA <=> (S)-3-Hydroxyhexadecanoyl-CoA. (S)-3-Hydroxyhexadecanoyl-CoA <=> trans-Hexadec-2-enoyl-CoA + H2O (R04738, EC 4.2.1.17). Catalysed by enoyl-CoA hydratase: ECHS1 (137859136); enoyl-CoA hydratase / 3-hydroxyacyl-CoA dehydrogenase / 3,2-trans-enoyl-CoA isomerase: EHHADH (137861275); enoyl-CoA hydratase / long-chain 3-hydroxyacyl-CoA dehydrogenase: HADHA (137855024).
Step 3: (S)-3-Hydroxyhexadecanoyl-CoA <=> 3-Oxopalmitoyl-CoA. (S)-3-Hydroxyhexadecanoyl-CoA + NAD+ <=> 3-Oxopalmitoyl-CoA + NADH + H+ (R04737, EC 1.1.1.211, 1.1.1.35). Catalysed by 3-hydroxyacyl-CoA dehydrogenase: HADH (137856489); enoyl-CoA hydratase / 3-hydroxyacyl-CoA dehydrogenase / 3,2-trans-enoyl-CoA isomerase: EHHADH; enoyl-CoA hydratase / long-chain 3-hydroxyacyl-CoA dehydrogenase: HADHA.
Step 4: 3-Oxopalmitoyl-CoA <=> Tetradecanoyl-CoA + Acetyl-CoA. Tetradecanoyl-CoA + Acetyl-CoA <=> CoA + 3-Oxopalmitoyl-CoA (R03991, EC 2.3.1.16). Catalysed by acetyl-CoA acyltransferase 2: ACAA2 (137846713); acetyl-CoA acyltransferase: HADHB (137855026); acetyl-CoA acyltransferase 1: ACAA1 (137852061).
Step 5: Tetradecanoyl-CoA => trans-Tetradec-2-enoyl-CoA. Tetradecanoyl-CoA + FAD <=> trans-Tetradec-2-enoyl-CoA + FADH2 (R03990, EC 1.3.3.6, 1.3.8.7, 1.3.8.8). Catalysed by acyl-CoA oxidase: ACOX1, ACOX3; acyl-CoA dehydrogenase: ACADM; long-chain-acyl-CoA dehydrogenase: ACADL.
Step 6: trans-Tetradec-2-enoyl-CoA <=> (S)-3-Hydroxytetradecanoyl-CoA. (S)-3-Hydroxytetradecanoyl-CoA <=> trans-Tetradec-2-enoyl-CoA + H2O (R04740, EC 4.2.1.17). Catalysed by enoyl-CoA hydratase: ECHS1; enoyl-CoA hydratase / 3-hydroxyacyl-CoA dehydrogenase / 3,2-trans-enoyl-CoA isomerase: EHHADH; enoyl-CoA hydratase / long-chain 3-hydroxyacyl-CoA dehydrogenase: HADHA.
Step 7: (S)-3-Hydroxytetradecanoyl-CoA <=> 3-Oxotetradecanoyl-CoA. (S)-3-Hydroxytetradecanoyl-CoA + NAD+ <=> 3-Oxotetradecanoyl-CoA + NADH (R04739, EC 1.1.1.211, 1.1.1.35). Catalysed by 3-hydroxyacyl-CoA dehydrogenase: HADH; enoyl-CoA hydratase / 3-hydroxyacyl-CoA dehydrogenase / 3,2-trans-enoyl-CoA isomerase: EHHADH; enoyl-CoA hydratase / long-chain 3-hydroxyacyl-CoA dehydrogenase: HADHA.
Step 8: 3-Oxotetradecanoyl-CoA <=> Lauroyl-CoA + Acetyl-CoA. Lauroyl-CoA + Acetyl-CoA <=> CoA + 3-Oxotetradecanoyl-CoA (R03858, EC 2.3.1.16). Catalysed by acetyl-CoA acyltransferase 2: ACAA2; acetyl-CoA acyltransferase: HADHB; acetyl-CoA acyltransferase 1: ACAA1.
Step 9: Lauroyl-CoA => 2-trans-Dodecenoyl-CoA. Lauroyl-CoA + FAD <=> 2-trans-Dodecenoyl-CoA + FADH2 (R03857, EC 1.3.3.6, 1.3.8.7, 1.3.8.8). Catalysed by acyl-CoA oxidase: ACOX1, ACOX3; acyl-CoA dehydrogenase: ACADM; long-chain-acyl-CoA dehydrogenase: ACADL.
Step 10: 2-trans-Dodecenoyl-CoA <=> (S)-3-Hydroxydodecanoyl-CoA. (S)-3-Hydroxydodecanoyl-CoA <=> 2-trans-Dodecenoyl-CoA + H2O (R04170, EC 4.2.1.17). Catalysed by enoyl-CoA hydratase: ECHS1; enoyl-CoA hydratase / 3-hydroxyacyl-CoA dehydrogenase / 3,2-trans-enoyl-CoA isomerase: EHHADH; enoyl-CoA hydratase / long-chain 3-hydroxyacyl-CoA dehydrogenase: HADHA.
Step 11: (S)-3-Hydroxydodecanoyl-CoA <=> 3-Oxododecanoyl-CoA. (S)-3-Hydroxydodecanoyl-CoA + NAD+ <=> 3-Oxododecanoyl-CoA + NADH + H+ (R04741, EC 1.1.1.211, 1.1.1.35). Catalysed by 3-hydroxyacyl-CoA dehydrogenase: HADH; enoyl-CoA hydratase / 3-hydroxyacyl-CoA dehydrogenase / 3,2-trans-enoyl-CoA isomerase: EHHADH; enoyl-CoA hydratase / long-chain 3-hydroxyacyl-CoA dehydrogenase: HADHA.
Step 12: 3-Oxododecanoyl-CoA <=> Decanoyl-CoA + Acetyl-CoA. Decanoyl-CoA + Acetyl-CoA <=> CoA + 3-Oxododecanoyl-CoA (R04742, EC 2.3.1.16). Catalysed by acetyl-CoA acyltransferase 2: ACAA2; acetyl-CoA acyltransferase: HADHB; acetyl-CoA acyltransferase 1: ACAA1.
Step 13: Decanoyl-CoA => trans-Dec-2-enoyl-CoA. Decanoyl-CoA + FAD <=> trans-Dec-2-enoyl-CoA + FADH2 (R04754, EC 1.3.3.6, 1.3.8.7, 1.3.8.8). Catalysed by acyl-CoA oxidase: ACOX1, ACOX3; acyl-CoA dehydrogenase: ACADM; long-chain-acyl-CoA dehydrogenase: ACADL.
Step 14: trans-Dec-2-enoyl-CoA <=> (S)-Hydroxydecanoyl-CoA. (S)-Hydroxydecanoyl-CoA <=> trans-Dec-2-enoyl-CoA + H2O (R04744, EC 4.2.1.17). Catalysed by enoyl-CoA hydratase: ECHS1; enoyl-CoA hydratase / 3-hydroxyacyl-CoA dehydrogenase / 3,2-trans-enoyl-CoA isomerase: EHHADH; enoyl-CoA hydratase / long-chain 3-hydroxyacyl-CoA dehydrogenase: HADHA.
Step 15: (S)-Hydroxydecanoyl-CoA <=> 3-Oxodecanoyl-CoA. (S)-Hydroxydecanoyl-CoA + NAD+ <=> 3-Oxodecanoyl-CoA + NADH + H+ (R04743, EC 1.1.1.211, 1.1.1.35). Catalysed by 3-hydroxyacyl-CoA dehydrogenase: HADH; enoyl-CoA hydratase / 3-hydroxyacyl-CoA dehydrogenase / 3,2-trans-enoyl-CoA isomerase: EHHADH; enoyl-CoA hydratase / long-chain 3-hydroxyacyl-CoA dehydrogenase: HADHA.
Step 16: 3-Oxodecanoyl-CoA <=> Octanoyl-CoA + Acetyl-CoA. Octanoyl-CoA + Acetyl-CoA <=> CoA + 3-Oxodecanoyl-CoA (R03778, EC 2.3.1.16). Catalysed by acetyl-CoA acyltransferase 2: ACAA2; acetyl-CoA acyltransferase: HADHB; acetyl-CoA acyltransferase 1: ACAA1.
Step 17: Octanoyl-CoA => trans-Oct-2-enoyl-CoA. Octanoyl-CoA + FAD <=> trans-Oct-2-enoyl-CoA + FADH2 (R03777, EC 1.3.3.6, 1.3.8.7, 1.3.8.8). Catalysed by acyl-CoA oxidase: ACOX1, ACOX3; acyl-CoA dehydrogenase: ACADM; long-chain-acyl-CoA dehydrogenase: ACADL.
Step 18: trans-Oct-2-enoyl-CoA <=> (S)-3-Hydroxyoctanoyl-CoA. (S)-3-Hydroxyoctanoyl-CoA <=> trans-Oct-2-enoyl-CoA + H2O (R04746, EC 4.2.1.17). Catalysed by enoyl-CoA hydratase: ECHS1; enoyl-CoA hydratase / 3-hydroxyacyl-CoA dehydrogenase / 3,2-trans-enoyl-CoA isomerase: EHHADH; enoyl-CoA hydratase / long-chain 3-hydroxyacyl-CoA dehydrogenase: HADHA.
Step 19: (S)-3-Hydroxyoctanoyl-CoA <=> 3-Oxooctanoyl-CoA. (S)-3-Hydroxyoctanoyl-CoA + NAD+ <=> 3-Oxooctanoyl-CoA + NADH + H+ (R04745, EC 1.1.1.211, 1.1.1.35). Catalysed by 3-hydroxyacyl-CoA dehydrogenase: HADH; enoyl-CoA hydratase / 3-hydroxyacyl-CoA dehydrogenase / 3,2-trans-enoyl-CoA isomerase: EHHADH; enoyl-CoA hydratase / long-chain 3-hydroxyacyl-CoA dehydrogenase: HADHA.
Step 20: 3-Oxooctanoyl-CoA <=> Hexanoyl-CoA + Acetyl-CoA. Hexanoyl-CoA + Acetyl-CoA <=> CoA + 3-Oxooctanoyl-CoA (R04747, EC 2.3.1.16). Catalysed by acetyl-CoA acyltransferase 2: ACAA2; acetyl-CoA acyltransferase: HADHB; acetyl-CoA acyltransferase 1: ACAA1.
Step 21: Hexanoyl-CoA => trans-Hex-2-enoyl-CoA. Hexanoyl-CoA + FAD <=> trans-Hex-2-enoyl-CoA + FADH2 (R04751, EC 1.3.3.6, 1.3.8.1, 1.3.8.5, 1.3.8.7, 1.3.8.8). Catalysed by acyl-CoA oxidase: ACOX1, ACOX3; butyryl-CoA dehydrogenase: ACADS (137841513); acyl-CoA dehydrogenase: ACADM; long-chain-acyl-CoA dehydrogenase: ACADL; short-chain 2-methylacyl-CoA dehydrogenase: ACADSB (137859703).
Step 22: trans-Hex-2-enoyl-CoA <=> (S)-Hydroxyhexanoyl-CoA. (S)-Hydroxyhexanoyl-CoA <=> trans-Hex-2-enoyl-CoA + H2O (R04749, EC 4.2.1.17). Catalysed by enoyl-CoA hydratase: ECHS1; enoyl-CoA hydratase / 3-hydroxyacyl-CoA dehydrogenase / 3,2-trans-enoyl-CoA isomerase: EHHADH; enoyl-CoA hydratase / long-chain 3-hydroxyacyl-CoA dehydrogenase: HADHA.
Step 23: (S)-Hydroxyhexanoyl-CoA <=> 3-Oxohexanoyl-CoA. (S)-Hydroxyhexanoyl-CoA + NAD+ <=> 3-Oxohexanoyl-CoA + NADH + H+ (R04748, EC 1.1.1.211, 1.1.1.35). Catalysed by 3-hydroxyacyl-CoA dehydrogenase: HADH; enoyl-CoA hydratase / 3-hydroxyacyl-CoA dehydrogenase / 3,2-trans-enoyl-CoA isomerase: EHHADH; enoyl-CoA hydratase / long-chain 3-hydroxyacyl-CoA dehydrogenase: HADHA.
Step 24: 3-Oxohexanoyl-CoA <=> Butanoyl-CoA + Acetyl-CoA. Acetyl-CoA + Butanoyl-CoA <=> CoA + 3-Oxohexanoyl-CoA (R01177, EC 2.3.1.16, 2.3.1.9). Catalysed by acetyl-CoA C-acetyltransferase: ACAT1 (137850474), ACAT2 (137854041); acetyl-CoA acyltransferase 2: ACAA2; acetyl-CoA acyltransferase: HADHB; acetyl-CoA acyltransferase 1: ACAA1.
Step 25: Butanoyl-CoA <=> Crotonoyl-CoA. Butanoyl-CoA + FAD <=> FADH2 + Crotonoyl-CoA (R01175, EC 1.3.3.6, 1.3.8.1, 1.3.8.7). Catalysed by acyl-CoA oxidase: ACOX1, ACOX3; butyryl-CoA dehydrogenase: ACADS; acyl-CoA dehydrogenase: ACADM; short-chain 2-methylacyl-CoA dehydrogenase: ACADSB.
Step 26: Crotonoyl-CoA <=> (S)-3-Hydroxybutanoyl-CoA. (S)-3-Hydroxybutanoyl-CoA <=> Crotonoyl-CoA + H2O (R03026, EC 4.2.1.17). Catalysed by enoyl-CoA hydratase: ECHS1; enoyl-CoA hydratase / 3-hydroxyacyl-CoA dehydrogenase / 3,2-trans-enoyl-CoA isomerase: EHHADH; enoyl-CoA hydratase / long-chain 3-hydroxyacyl-CoA dehydrogenase: HADHA.
Step 27: (S)-3-Hydroxybutanoyl-CoA <=> Acetoacetyl-CoA. (S)-3-Hydroxybutanoyl-CoA + NAD+ <=> Acetoacetyl-CoA + NADH + H+ (R01975, EC 1.1.1.35). Catalysed by 3-hydroxyacyl-CoA dehydrogenase: HADH; enoyl-CoA hydratase / 3-hydroxyacyl-CoA dehydrogenase / 3,2-trans-enoyl-CoA isomerase: EHHADH.
Step 28: Acetoacetyl-CoA <=> Acetyl-CoA. 2 Acetyl-CoA <=> CoA + Acetoacetyl-CoA (R00238, EC 2.3.1.16, 2.3.1.9). Catalysed by acetyl-CoA C-acetyltransferase: ACAT1, ACAT2; acetyl-CoA acyltransferase 2: ACAA2; acetyl-CoA acyltransferase: HADHB; acetyl-CoA acyltransferase 1: ACAA1.

Fatty acid elongation in mitochondria (module M00085, complete in this genome):
Step 1: Acyl-CoA + Acetyl-CoA => 3-Oxoacyl-CoA. Acyl-CoA + Acetyl-CoA <=> CoA + 3-Oxoacyl-CoA (R00391, EC 2.3.1.16). Catalysed by acetyl-CoA acyltransferase 2: ACAA2; acetyl-CoA acyltransferase: HADHB.
Step 2: 3-Oxoacyl-CoA => (3S)-3-Hydroxyacyl-CoA. (3S)-3-Hydroxyacyl-CoA + NAD+ <=> 3-Oxoacyl-CoA + NADH + H+ (R01778, EC 1.1.1.211, 1.1.1.35). Catalysed by 3-hydroxyacyl-CoA dehydrogenase: HADH; enoyl-CoA hydratase / long-chain 3-hydroxyacyl-CoA dehydrogenase: HADHA.
Step 3: (3S)-3-Hydroxyacyl-CoA => trans-2,3-Dehydroacyl-CoA. (3S)-3-Hydroxyacyl-CoA <=> trans-2,3-Dehydroacyl-CoA + H2O (R02685, EC 4.2.1.17). Catalysed by enoyl-CoA hydratase: ECHS1; enoyl-CoA hydratase / long-chain 3-hydroxyacyl-CoA dehydrogenase: HADHA.
Step 4: trans-2,3-Dehydroacyl-CoA => Acyl-CoA. Acyl-CoA + NADP+ <=> trans-2,3-Dehydroacyl-CoA + NADPH + H+ (R07162, EC 1.3.1.38). Catalysed by mitochondrial enoyl-[acyl-carrier protein] reductase / trans-2-enoyl-CoA reductase: MECR.
Step 5: From the substrate of step 1: Butanoyl-CoA + Acetyl-CoA <=> 3-Oxohexanoyl-CoA. Reaction R01177 (ACAT1, ACAT2, ACAA2, HADHB, ACAA1), as in step 24 of module M00087.
Step 6: 3-Oxohexanoyl-CoA <=> (S)-Hydroxyhexanoyl-CoA. Reaction R04748 (HADH, EHHADH, HADHA), as in step 23 of module M00087.
Step 7: (S)-Hydroxyhexanoyl-CoA <=> trans-Hex-2-enoyl-CoA. Reaction R04749 (ECHS1, EHHADH, HADHA), as in step 22 of module M00087.
Step 8: trans-Hex-2-enoyl-CoA => Hexanoyl-CoA. trans-Hex-2-enoyl-CoA + NADPH + H+ <=> Hexanoyl-CoA + NADP+ (R06985, EC 1.3.1.38). Catalysed by mitochondrial enoyl-[acyl-carrier protein] reductase / trans-2-enoyl-CoA reductase: MECR.
Step 9: Hexanoyl-CoA + Acetyl-CoA <=> 3-Oxooctanoyl-CoA. Reaction R04747 (ACAA2, HADHB, ACAA1), as in step 20 of module M00087.
Step 10: 3-Oxooctanoyl-CoA <=> (S)-3-Hydroxyoctanoyl-CoA. Reaction R04745 (HADH, EHHADH, HADHA), as in step 19 of module M00087.
Step 11: (S)-3-Hydroxyoctanoyl-CoA <=> trans-Oct-2-enoyl-CoA. Reaction R04746 (ECHS1, EHHADH, HADHA), as in step 18 of module M00087.
Step 12: trans-Oct-2-enoyl-CoA => Octanoyl-CoA. Octanoyl-CoA + NADP+ <=> trans-Oct-2-enoyl-CoA + NADPH + H+ (R03776, EC 1.3.1.38). Catalysed by mitochondrial enoyl-[acyl-carrier protein] reductase / trans-2-enoyl-CoA reductase: MECR.
Step 13: Octanoyl-CoA + Acetyl-CoA <=> 3-Oxodecanoyl-CoA. Reaction R03778 (ACAA2, HADHB, ACAA1), as in step 16 of module M00087.
Step 14: 3-Oxodecanoyl-CoA <=> (S)-Hydroxydecanoyl-CoA. Reaction R04743 (HADH, EHHADH, HADHA), as in step 15 of module M00087.
Step 15: (S)-Hydroxydecanoyl-CoA <=> trans-Dec-2-enoyl-CoA. Reaction R04744 (ECHS1, EHHADH, HADHA), as in step 14 of module M00087.
Step 16: trans-Dec-2-enoyl-CoA => Decanoyl-CoA. Decanoyl-CoA + NADP+ <=> trans-Dec-2-enoyl-CoA + NADPH + H+ (R04753, EC 1.3.1.38). Catalysed by mitochondrial enoyl-[acyl-carrier protein] reductase / trans-2-enoyl-CoA reductase: MECR.
Step 17: Decanoyl-CoA + Acetyl-CoA <=> 3-Oxododecanoyl-CoA. Reaction R04742 (ACAA2, HADHB, ACAA1), as in step 12 of module M00087.
Step 18: 3-Oxododecanoyl-CoA <=> (S)-3-Hydroxydodecanoyl-CoA. Reaction R04741 (HADH, EHHADH, HADHA), as in step 11 of module M00087.
Step 19: (S)-3-Hydroxydodecanoyl-CoA <=> 2-trans-Dodecenoyl-CoA. Reaction R04170 (ECHS1, EHHADH, HADHA), as in step 10 of module M00087.
Step 20: 2-trans-Dodecenoyl-CoA => Lauroyl-CoA. Lauroyl-CoA + NADP+ <=> 2-trans-Dodecenoyl-CoA + NADPH + H+ (R03856, EC 1.3.1.38). Catalysed by mitochondrial enoyl-[acyl-carrier protein] reductase / trans-2-enoyl-CoA reductase: MECR.
Step 21: Lauroyl-CoA + Acetyl-CoA <=> 3-Oxotetradecanoyl-CoA. Reaction R03858 (ACAA2, HADHB, ACAA1), as in step 8 of module M00087.
Step 22: 3-Oxotetradecanoyl-CoA <=> (S)-3-Hydroxytetradecanoyl-CoA. Reaction R04739 (HADH, EHHADH, HADHA), as in step 7 of module M00087.
Step 23: (S)-3-Hydroxytetradecanoyl-CoA <=> trans-Tetradec-2-enoyl-CoA. Reaction R04740 (ECHS1, EHHADH, HADHA), as in step 6 of module M00087.
Step 24: trans-Tetradec-2-enoyl-CoA => Tetradecanoyl-CoA. Tetradecanoyl-CoA + NADP+ <=> trans-Tetradec-2-enoyl-CoA + NADPH + H+ (R03989, EC 1.3.1.38). Catalysed by mitochondrial enoyl-[acyl-carrier protein] reductase / trans-2-enoyl-CoA reductase: MECR.
Step 25: Tetradecanoyl-CoA + Acetyl-CoA <=> 3-Oxopalmitoyl-CoA. Reaction R03991 (ACAA2, HADHB, ACAA1), as in step 4 of module M00087.
Step 26: 3-Oxopalmitoyl-CoA <=> (S)-3-Hydroxyhexadecanoyl-CoA. Reaction R04737 (HADH, EHHADH, HADHA), as in step 3 of module M00087.
Step 27: (S)-3-Hydroxyhexadecanoyl-CoA <=> trans-Hexadec-2-enoyl-CoA. Reaction R04738 (ECHS1, EHHADH, HADHA), as in step 2 of module M00087.
Step 28: trans-Hexadec-2-enoyl-CoA => Palmitoyl-CoA. Palmitoyl-CoA + NADP+ <=> trans-Hexadec-2-enoyl-CoA + NADPH + H+ (R01278, EC 1.3.1.38). Catalysed by mitochondrial enoyl-[acyl-carrier protein] reductase / trans-2-enoyl-CoA reductase: MECR.

beta-Oxidation, peroxisome, VLCFA (module M00861, complete in this genome):
Step 1: (6Z,9Z,12Z,15Z,18Z,21Z)-Tetracosahexaenoyl-CoA => (2E,6Z,9Z,12Z,15Z,18Z,21Z)-Tetracosaheptaenoyl-CoA. (6Z,9Z,12Z,15Z,18Z,21Z)-Tetracosahexaenoyl-CoA + Oxygen <=> (2E,6Z,9Z,12Z,15Z,18Z,21Z)-Tetracosaheptaenoyl-CoA + Hydrogen peroxide (R07934, EC 1.3.3.6). Catalysed by acyl-CoA oxidase: ACOX1, ACOX3.
Step 2: (2E,6Z,9Z,12Z,15Z,18Z,21Z)-Tetracosaheptaenoyl-CoA => (3R,6Z,9Z,12Z,15Z,18Z,21Z)-3-Hydroxytetracosahexaenoyl-CoA. (3R,6Z,9Z,12Z,15Z,18Z,21Z)-3-Hydroxytetracosahexaenoyl-CoA <=> (2E,6Z,9Z,12Z,15Z,18Z,21Z)-Tetracosaheptaenoyl-CoA + H2O (R07935, EC 4.2.1.119). Catalysed by (3R)-3-hydroxyacyl-CoA dehydrogenase / 3a,7a,12a-trihydroxy-5b-cholest-24-enoyl-CoA hydratase / enoyl-CoA hydratase 2: HSD17B4 (137847861).
Step 3: (3R,6Z,9Z,12Z,15Z,18Z,21Z)-3-Hydroxytetracosahexaenoyl-CoA => (6Z,9Z,12Z,15Z,18Z,21Z)-3-Oxotetracosahexaenoyl-CoA. (3R,6Z,9Z,12Z,15Z,18Z,21Z)-3-Hydroxytetracosahexaenoyl-CoA + NAD+ <=> (6Z,9Z,12Z,15Z,18Z,21Z)-3-Oxotetracosahexaenoyl-CoA + NADH + H+ (R07936, EC 1.1.1.-). Catalysed by (3R)-3-hydroxyacyl-CoA dehydrogenase / 3a,7a,12a-trihydroxy-5b-cholest-24-enoyl-CoA hydratase / enoyl-CoA hydratase 2: HSD17B4.
Step 4: (6Z,9Z,12Z,15Z,18Z,21Z)-3-Oxotetracosahexaenoyl-CoA => (4Z,7Z,10Z,13Z,16Z,19Z)-Docosahexaenoyl-CoA. (4Z,7Z,10Z,13Z,16Z,19Z)-Docosahexaenoyl-CoA + Acetyl-CoA <=> CoA + (6Z,9Z,12Z,15Z,18Z,21Z)-3-Oxotetracosahexaenoyl-CoA (R07937, EC 2.3.1.16, 2.3.1.176). Catalysed by acetyl-CoA acyltransferase 1: ACAA1; sterol carrier protein 2: SCP2 (137860200).
Step 5: New starting compound: (6Z,9Z,12Z,15Z,18Z)-Tetracosapentaenoyl-CoA => (2E,6Z,9Z,12Z,15Z,18Z)-Tetracosahexaenoyl-CoA. (6Z,9Z,12Z,15Z,18Z)-Tetracosapentaenoyl-CoA + Oxygen <=> (2E,6Z,9Z,12Z,15Z,18Z)-Tetracosahexaenoyl-CoA + Hydrogen peroxide (R07950, EC 1.3.3.6). Catalysed by acyl-CoA oxidase: ACOX1, ACOX3.
Step 6: (2E,6Z,9Z,12Z,15Z,18Z)-Tetracosahexaenoyl-CoA => (3R,6Z,9Z,12Z,15Z,18Z)-3-Hydroxytetracosapentaenoyl-CoA. (3R,6Z,9Z,12Z,15Z,18Z)-3-Hydroxytetracosapentaenoyl-CoA <=> (2E,6Z,9Z,12Z,15Z,18Z)-Tetracosahexaenoyl-CoA + H2O (R07951, EC 4.2.1.119). Catalysed by (3R)-3-hydroxyacyl-CoA dehydrogenase / 3a,7a,12a-trihydroxy-5b-cholest-24-enoyl-CoA hydratase / enoyl-CoA hydratase 2: HSD17B4.
Step 7: (3R,6Z,9Z,12Z,15Z,18Z)-3-Hydroxytetracosapentaenoyl-CoA => (6Z,9Z,12Z,15Z,18Z)-3-Oxotetracosapentaenoyl-CoA. (3R,6Z,9Z,12Z,15Z,18Z)-3-Hydroxytetracosapentaenoyl-CoA + NAD+ <=> (6Z,9Z,12Z,15Z,18Z)-3-Oxotetracosapentaenoyl-CoA + NADH + H+ (R07952, EC 1.1.1.-). Catalysed by (3R)-3-hydroxyacyl-CoA dehydrogenase / 3a,7a,12a-trihydroxy-5b-cholest-24-enoyl-CoA hydratase / enoyl-CoA hydratase 2: HSD17B4.
Step 8: (6Z,9Z,12Z,15Z,18Z)-3-Oxotetracosapentaenoyl-CoA => (4Z,7Z,10Z,13Z,16Z)-Docosapentaenoyl-CoA. (4Z,7Z,10Z,13Z,16Z)-Docosapentaenoyl-CoA + Acetyl-CoA <=> CoA + (6Z,9Z,12Z,15Z,18Z)-3-Oxotetracosapentaenoyl-CoA (R07953, EC 2.3.1.16, 2.3.1.176). Catalysed by acetyl-CoA acyltransferase 1: ACAA1; sterol carrier protein 2: SCP2.

Fatty acid biosynthesis, initiation (module M00082, complete in this genome):
Step 1: Acetyl-CoA => Malonyl-CoA. ATP + Acetyl-CoA + HCO3- <=> ADP + Orthophosphate + Malonyl-CoA (R00742, EC 6.4.1.2). Catalysed by acetyl-CoA carboxylase / biotin carboxylase 1: ACACA (137842193).
Step 2: Malonyl-CoA => Malonyl-[acyl-carrier protein]. Malonyl-CoA + Acyl-carrier protein <=> CoA + Malonyl-[acyl-carrier protein] (R01626, EC 2.3.1.85). Catalysed by fatty acid synthase, animal type: FASN.
Step 3: From the substrate of step 1: Acetyl-CoA => Acetyl-[acyl-carrier protein]. Acetyl-CoA + Acyl-carrier protein <=> CoA + Acetyl-[acyl-carrier protein] (R01624, EC 2.3.1.85). Catalysed by fatty acid synthase, animal type: FASN.
Step 4: Acetyl-[acyl-carrier protein] + Malonyl-[acyl-carrier protein] => Acetoacetyl-[acp]. Reaction R04355 (FASN, OXSM), as in step 1 of module M00083.

Further reactions:
- Hexadecanoic acid => Palmitoyl-CoA. ATP + Hexadecanoic acid + CoA <=> AMP + Palmitoyl-CoA + Diphosphate (R01280, EC 6.2.1.3). Catalysed by long-chain-fatty-acid---CoA ligase: ACSL1 (137856227), ACSL5 (137859483), ACSL3 (137861263), ACSL4 (137863727), ACSL6 (137864108); long-chain-fatty-acid---CoA ligase: ACSBG2 (137845056), ACSBG1 (137862934).
- Hexadecanoyl-[acp] => Hexadecanoic acid. Hexadecanoyl-[acp] + H2O <=> Acyl-carrier protein + Hexadecanoic acid (R01706, EC 2.3.1.85). Catalysed by fatty acid synthase, animal type: FASN.
- Hexadecanoyl-[acp] => 3-Oxostearoyl-[acp]. Hexadecanoyl-[acp] + Malonyl-[acyl-carrier protein] <=> 3-Oxostearoyl-[acp] + Acyl-carrier protein + CO2 (R07762, EC 2.3.1.179, 2.3.1.199). Catalysed by 3-oxoacyl-[acyl-carrier-protein] synthase II: OXSM; elongation of very long chain fatty acids protein 6: ELOVL6 (137856515), ELOVL3 (137859953).
- Palmitoyl-CoA => Hexadecanoic acid. Palmitoyl-CoA + H2O <=> CoA + Hexadecanoic acid (R01274, EC 3.1.2.22). Catalysed by palmitoyl-protein thioesterase: PPT1 (137842939).
- Palmitoyl-CoA => 3-Oxostearoyl-CoA. Malonyl-CoA + Palmitoyl-CoA <=> 3-Oxostearoyl-CoA + CoA + CO2 (R07758, EC 2.3.1.199). Catalysed by elongation of very long chain fatty acids protein 6: ELOVL6, ELOVL3.
- 3-Oxostearoyl-CoA => 3-Hydroxyoctadecanoyl-CoA. 3-Oxostearoyl-CoA + NADPH + H+ <=> 3-Hydroxyoctadecanoyl-CoA + NADP+ (R07759, EC 1.1.1.330). Catalysed by 17beta-estradiol 17-dehydrogenase / very-long-chain 3-oxoacyl-CoA reductase: HSD17B12 (137857767).
- 3-Hydroxyoctadecanoyl-CoA => (2E)-Octadecenoyl-CoA. 3-Hydroxyoctadecanoyl-CoA <=> (2E)-Octadecenoyl-CoA + H2O (R07760, EC 4.2.1.134). Catalysed by very-long-chain (3R)-3-hydroxyacyl-CoA dehydratase: HACD4 (137847662), HACD1 (137852265), HACD2 (137858986), HACD3 (137862907).
- (2E)-Octadecenoyl-CoA => Stearoyl-CoA. (2E)-Octadecenoyl-CoA + NADPH + H+ <=> Stearoyl-CoA + NADP+ (R07761, EC 1.3.1.93). Catalysed by very-long-chain enoyl-CoA reductase: TECR (137860132).
- Links Stearoyl-CoA and Oleoyl-CoA. Stearoyl-CoA + 2 Ferrocytochrome b5 + Oxygen + 2 H+ <=> Oleoyl-CoA + 2 Ferricytochrome b5 + 2 H2O (R02222, EC 1.14.19.1). Catalysed by stearoyl-CoA desaturase (Delta-9 desaturase): SCD5 (137855895), SCD (137859139).
- Linoleoyl-CoA => gamma-Linolenoyl-CoA. Linoleoyl-CoA + 2 Ferrocytochrome b5 + Oxygen + 2 H+ <=> gamma-Linolenoyl-CoA + 2 Ferricytochrome b5 + 2 H2O (R03814, EC 1.14.19.3). Catalysed by acyl-CoA 6-desaturase (Delta-6 desaturase): FADS2 (137857832).
- (9Z,12Z,15Z)-Octadecatrienoyl-CoA => (6Z,9Z,12Z,15Z)-Octadecatetraenoyl-CoA. (9Z,12Z,15Z)-Octadecatrienoyl-CoA + 2 Ferrocytochrome b5 + Oxygen + 2 H+ <=> (6Z,9Z,12Z,15Z)-Octadecatetraenoyl-CoA + 2 Ferricytochrome b5 + 2 H2O (R07933, EC 1.14.19.3). Catalysed by acyl-CoA 6-desaturase (Delta-6 desaturase): FADS2.
- Oleoyl-CoA => (6Z,9Z)-Octadecadienoyl-CoA. Oleoyl-CoA + 2 Ferrocytochrome b5 + Oxygen + 2 H+ <=> (6Z,9Z)-Octadecadienoyl-CoA + 2 Ferricytochrome b5 + 2 H2O (R12167, EC 1.14.19.3). Catalysed by acyl-CoA 6-desaturase (Delta-6 desaturase): FADS2.
- L-Palmitoylcarnitine => Palmitoyl-CoA. Palmitoyl-CoA + L-Carnitine <=> CoA + L-Palmitoylcarnitine (R01923, EC 2.3.1.21). Catalysed by carnitine O-palmitoyltransferase 1, liver isoform: CPT1A (137857702); carnitine O-palmitoyltransferase 2: CPT2 (137860199); carnitine O-palmitoyltransferase 1, muscle isoform: CPT1B (137850004).
- (9Z,12Z,15Z,18Z,21Z)-Tetracosapentaenoyl-CoA => (6Z,9Z,12Z,15Z,18Z,21Z)-Tetracosahexaenoyl-CoA. (9Z,12Z,15Z,18Z,21Z)-Tetracosapentaenoyl-CoA + 2 Ferrocytochrome b5 + Oxygen + 2 H+ <=> (6Z,9Z,12Z,15Z,18Z,21Z)-Tetracosahexaenoyl-CoA + 2 Ferricytochrome b5 + 2 H2O (R11110, EC 1.14.19.3). Catalysed by acyl-CoA 6-desaturase (Delta-6 desaturase): FADS2.
- (9Z,12Z,15Z,18Z)-Tetracosatetraenoyl-CoA => (6Z,9Z,12Z,15Z,18Z)-Tetracosapentaenoyl-CoA. (9Z,12Z,15Z,18Z)-Tetracosatetraenoyl-CoA + 2 Ferrocytochrome b5 + Oxygen + 2 H+ <=> (6Z,9Z,12Z,15Z,18Z)-Tetracosapentaenoyl-CoA + 2 Ferricytochrome b5 + 2 H2O (R11111, EC 1.14.19.3). Catalysed by acyl-CoA 6-desaturase (Delta-6 desaturase): FADS2.
- Icosenoyl-CoA => (8Z,11Z)-Icosadienoyl-CoA. Icosenoyl-CoA + 2 Ferrocytochrome b5 + Oxygen + 2 H+ <=> (8Z,11Z)-Icosadienoyl-CoA + 2 Ferricytochrome b5 + 2 H2O (R12168, EC 1.14.19.3). Catalysed by acyl-CoA 6-desaturase (Delta-6 desaturase): FADS2.
- (11Z,14Z,17Z)-Icosatrienoyl-CoA => (8Z,11Z,14Z,17Z)-Icosatetraenoyl-CoA. (11Z,14Z,17Z)-Icosatrienoyl-CoA + 2 Ferrocytochrome b5 + Oxygen + 2 H+ <=> (8Z,11Z,14Z,17Z)-Icosatetraenoyl-CoA + 2 Ferricytochrome b5 + 2 H2O (R12170, EC 1.14.19.3). Catalysed by acyl-CoA 6-desaturase (Delta-6 desaturase): FADS2.
- (11Z,14Z)-Icosadienoyl-CoA => 8,11,14-Eicosatrienoyl-CoA. (11Z,14Z)-Icosadienoyl-CoA + 2 Ferrocytochrome b5 + Oxygen + 2 H+ <=> 8,11,14-Eicosatrienoyl-CoA + 2 Ferricytochrome b5 + 2 H2O (R12171, EC 1.14.19.3). Catalysed by acyl-CoA 6-desaturase (Delta-6 desaturase): FADS2.
- Malonate => Malonyl-CoA. ATP + Malonate + CoA <=> AMP + Diphosphate + Malonyl-CoA (R12300, EC 6.2.1.76, 6.2.1.-). Catalysed by malonyl-CoA/methylmalonyl-CoA synthetase: ACSF3 (137861777).

Other genes on the map:
- ELOVL5 (137854662): elongation of very long chain fatty acids protein 5 [K10244; EC 2.3.1.199]
- 137841420: elongation of very long chain fatty acids protein 4 [K10249; EC 2.3.1.199]
- ELOVL4 (137854547): elongation of very long chain fatty acids protein 4 [K10249; EC 2.3.1.199]
- ELOVL7 (137848109): elongation of very long chain fatty acids protein 7 [K10250; EC 2.3.1.199]

Modules complete in this genome:
- beta-Oxidation, acyl-CoA synthesis (M00086)
- Fatty acid elongation in endoplasmic reticulum (M00415)
- Fatty acid biosynthesis, initiation (M00082)
- Fatty acid biosynthesis, elongation (M00083)
- Fatty acid elongation in mitochondria (M00085)
- beta-Oxidation (M00087)
- beta-Oxidation, peroxisome, VLCFA (M00861)
